Mada85 (Talon-Jost/SynCom): oleate beta-oxidation (thioesterase-dependent, yeast)
Organism: an organism or community that the file does not name
5 reactions and 2 genes.

reaction | equation | compartment | EC | gene rule | PMID
rxn02869_c0: 3-cis-Dodecenoyl-CoA delta3-cis-delta2-trans-isomerase | (3Z)-Dodecenoyl-CoA <=> H+ + (2E)-Dodecenoyl-CoA | cytosol | 5.3.3.8 | gnl_DSMZ_unitig_0_quiver_consensus_3280824_3278668 or gnl_DSMZ_unitig_0_quiver_consensus_41899_44052 | -
rxn03254_c0: cis,cis-3,6-Dodecadienoyl-CoA delta3-cis-delta2-trans-isomerase | cis,cis-3,6-Dodecadienoyl-CoA <=> trans,cis-Lauro-2,6-dienoyl-CoA | cytosol | 5.3.3.8 | gnl_DSMZ_unitig_0_quiver_consensus_3280824_3278668 or gnl_DSMZ_unitig_0_quiver_consensus_41899_44052 | -
rxn08706_c0: hexadecenoyl-coa cis-trans isomerization | Hexadecenoyl-CoA => H+ + (2E)-Hexadecenoyl-CoA | cytosol | 5.3.3.8 | gnl_DSMZ_unitig_0_quiver_consensus_3280824_3278668 or gnl_DSMZ_unitig_0_quiver_consensus_41899_44052 | -
rxn09038_c0: Octadecenoyl-coa cis-trans isomerization | Octadecenoyl-CoA => (2E)-Octadecenoyl-CoA | cytosol | 5.3.3.8 | gnl_DSMZ_unitig_0_quiver_consensus_3280824_3278668 or gnl_DSMZ_unitig_0_quiver_consensus_41899_44052 | -
rxn09288_c0: tetradecenoyl-coa cis-trans isomerization | Tetradecenoyl-CoA => H+ + (2E)-Tetradecenoyl-CoA | cytosol | 5.3.3.8 | gnl_DSMZ_unitig_0_quiver_consensus_3280824_3278668 or gnl_DSMZ_unitig_0_quiver_consensus_41899_44052 | -